Tetracycline biosynthesis in Agrobacterium vitis (strain S4 / ATCC BAA-846)
Subsystem of Path2Models BMID000000141684, a genome-scale metabolic model of Agrobacterium vitis (strain S4 / ATCC BAA-846). It holds 1 reaction and 8 genes.
The model assigns no subsystems; reactions are grouped by the KEGG pathway of their KEGG reaction, so a group may be only a fragment of its pathway. Arrows are two-way because the pipeline did not curate directions.

reaction | equation | compartment | EC | gene rule | PMID
MNXR358_i: Acetyl-CoA:carbon-dioxide ligase (ADP-forming) | H(+) + malonyl-CoA(5-) + ADP + phosphate ⇌ acetyl-CoA(4-) + ATP + bicarbonate | intracellular | 6.4.1.2 | Avi_0022 or Avi_1787 or Avi_1788 or Avi_4057 or Avi_5868 or Avi_7654 or Avi_7655 or Avi_5845 | -